Tropane, piperidine and pyridine alkaloid biosynthesis in Rickettsia amblyommii (strain GAT-30V)
Subsystem of Path2Models BMID000000140648, a genome-scale metabolic model of Rickettsia amblyommii (strain GAT-30V). It holds 2 reactions and 1 gene.
The model assigns no subsystems; reactions are grouped by the KEGG pathway of their KEGG reaction, so a group may be only a fragment of its pathway. Arrows are two-way because the pipeline did not curate directions.

1. L-Phenylalanine:2-oxoglutarate aminotransferase (MNXR32168_i), EC 2.6.1.1, 2.6.1.24, 2.6.1.42, 2.6.1.5, 2.6.1.57, 2.6.1.58, 2.6.1.60, 2.6.1.7, 2.6.1.9
   2-oxoglutarate + L-phenylalanine <=> keto-phenylpyruvate + L-glutamate  (intracellular)
   Genes: MCE_01270

2. L-phenylalanine:pyruvate aminotransferase (MNXR8072_i), EC 2.6.1.58
   pyruvate + L-phenylalanine <=> keto-phenylpyruvate + L-alanine zwitterion  (intracellular)
   Genes: MCE_01270